A KEGG organism pathway
Organism: Pantoea sp. X85 (Prokaryotes > Bacteria > Enterobacteria > Pantoea)
Projected from a reference pathway through KEGG orthologs, so not all of it need apply to this organism.
Only part of this genome's gene assignments is listed here.

Reactions
- Trinitrotoluene => 4-Hydroxylamino-2,6-dinitrotoluene. Trinitrotoluene + 2 NADPH + 2 H+ <=> 4-Hydroxylamino-2,6-dinitrotoluene + 2 NADP+ + H2O (R08014, EC 1.-.-.-). Catalysed by nitroreductase: nfsA (P6287_06620); nitroreductase / dihydropteridine reductase: nfsB (P6287_22460); N-ethylmaleimide reductase: P6287_02820.
- Trinitrotoluene => 4-Hydroxylamino-2,6-dinitrotoluene. Trinitrotoluene + 2 NADH + 2 H+ <=> 4-Hydroxylamino-2,6-dinitrotoluene + 2 NAD+ + H2O (R08017, EC 1.-.-.-). Catalysed by nitroreductase: nfsA; nitroreductase / dihydropteridine reductase: nfsB; N-ethylmaleimide reductase: P6287_02820.
- Trinitrotoluene => 2-Hydroxylamino-4,6-dinitrotoluene. Trinitrotoluene + 2 NADH + 2 H+ <=> 2-Hydroxylamino-4,6-dinitrotoluene + 2 NAD+ + H2O (R08042, EC 1.-.-.-). Catalysed by nitroreductase: nfsA; nitroreductase / dihydropteridine reductase: nfsB; N-ethylmaleimide reductase: P6287_02820.

The pathway described above: Nitrotoluene degradation - Pantoea sp. X85
KEGG pathway pane00633
Class: Metabolism > Xenobiotics biodegradation and metabolism
